L-valine degradation II in an organism or community that the file does not name
Subsystem of GCA_000010425.1 (dienerlab/2026_strain_course), a genome-scale metabolic model of an organism or community that the file does not name. It holds 24 reactions and 6 genes.

reaction | equation | compartment | EC | gene rule | PMID
rxn00543_c0: Ethanol:NAD+ oxidoreductase | NAD + Ethanol ⇌ H+ + NADH + Acetaldehyde | cytosol | 1.1.1.1 | AP009256_1_330 or AP009256_1_414 | -
rxn00763_c0: Glycerol:NAD+ oxidoreductase | NAD + Glycerol ⇌ H+ + NADH + D-Glyceraldehyde | cytosol | 1.1.1.1 | AP009256_1_1184 or AP009256_1_1451 or AP009256_1_330 or AP009256_1_414 or AP009256_1_906 | -
rxn00806_c0: L-Leucine:2-oxoglutarate aminotransferase | 2-Oxoglutarate + L-Leucine ⇌ L-Glutamate + 4MOP | cytosol | 2.6.1.42 | AP009256_1_769 | -
rxn00903_c0: L-Valine:2-oxoglutarate aminotransferase | 2-Oxoglutarate + L-Valine ⇌ L-Glutamate + 3-Methyl-2-oxobutanoate | cytosol | 2.6.1.42 | AP009256_1_769 | -
rxn01575_c0: L-Isoleucine:2-oxoglutarate aminotransferase | 2-Oxoglutarate + L-Isoleucine ⇌ L-Glutamate + 3MOP | cytosol | 2.6.1.42 | AP009256_1_769 | -
rxn02748_c0: (3S)-3-Methyl-2-oxopentanoate carboxy-lyase | H+ + 3MOP → CO2 + 2-Methylbutanal | cytosol | 4.1.1.72 | - | -
rxn01530_c0: Retinol:NAD+ oxidoreductase | NAD + Retinol ⇌ H+ + NADH + Retinal | cytosol | 1.1.1.1 | AP009256_1_330 or AP009256_1_414 | -
rxn01608_c0: (R)-Mevalonate:NAD+ oxidoreductase | NADH + Mevaldate → NAD + Mevalonic acid | cytosol | 1.1.1.1 | AP009256_1_330 or AP009256_1_414 | -
rxn01710_c0: Propane-1,3-diol:NAD+ 1-oxidoreductase | H+ + NADH + Propanal ⇌ NAD + Optal | cytosol | 1.1.1.1 | AP009256_1_330 or AP009256_1_414 | -
rxn01902_c0: Phenylethylalcohol:NAD+ oxidoreductase | NAD + 2-phenylethanol ⇌ H+ + NADH + alpha-Tolualdehyde | cytosol | 1.1.1.1 | AP009256_1_330 or AP009256_1_414 | -
rxn02996_c0: 4-Hydroxyphenylethanol:NAD+ oxidoreductase | NAD + Tyrosol ⇌ H+ + NADH + 4-Hydroxyphenylacetaldehyde | cytosol | 1.1.1.1 | AP009256_1_330 or AP009256_1_414 | -
rxn03282_c0: rxn03282 | NAD + 5beta-Cholestane-3alpha,7alpha,26-triol ⇌ H+ + NADH + 3alpha,7alpha-Dihydroxy-5beta-cholestan-26-al | cytosol | 1.1.1.1 | AP009256_1_330 or AP009256_1_414 | -
rxn03333_c0: 3,4-Dihydroxyphenylethyleneglycol:NAD+ oxidoreductase | NAD + 3,4-Dihydroxyphenylethyleneglycol ⇌ H+ + NADH + 3,4-Dihydroxymandelaldehyde | cytosol | 1.1.1.1 | AP009256_1_330 or AP009256_1_414 | -
rxn03955_c0: 3-Methylbutanol:NAD(P) oxidoreductase | NAD + Isoamyl alcohol ⇌ H+ + NADH + 3-Methylbutanal | cytosol | 1.1.1.1 | AP009256_1_330 or AP009256_1_414 | -
rxn04726_c0: 1-hydroxymethylnaphthalene:NAD+ oxidoreductase | NAD + 1-Naphthalenemethanol ⇌ H+ + NADH + 1-Naphthaldehyde | cytosol | 1.1.1.1 | AP009256_1_330 or AP009256_1_414 | -
rxn04736_c0: (2-naphthyl)methanol:NAD+ oxidoreductase | NAD + (2-Naphthyl)methanol ⇌ H+ + NADH + 2-Naphthaldehyde | cytosol | 1.1.1.1 | AP009256_1_330 or AP009256_1_414 | -
rxn04908_c0: Trichloroethanol:NAD+ oxidoreductase | H+ + NADH + Chloral hydrate → H2O + NAD + Trichloroethanol | cytosol | 1.1.1.1 | AP009256_1_330 or AP009256_1_414 | -
rxn11809_c0: alcophosphamide:NAD+ oxidoreductase | H+ + NADH + Aldophosphamide ⇌ NAD + Alcophosphamide | cytosol | 1.1.1.1 | AP009256_1_330 or AP009256_1_414 | -
rxn11834_c0: 2-phenyl-1,3-propanediol monocarbamate:NAD+ oxidoreductase | NAD + 2-Phenyl-1,3-propanediol monocarbamate ⇌ H+ + NADH + 3-Carbamoyl-2-phenylpropionaldehyde | cytosol | 1.1.1.1 | AP009256_1_330 or AP009256_1_414 | -
rxn11838_c0: 4-hydroxy-5-phenyltetrahydro-1,3-oxazin-2-one:NAD+ oxidoreductase | NAD + 4-Hydroxy-5-phenyltetrahydro-1,3-oxazin-2-one ⇌ H+ + NADH + 5-Phenyl-1,3-oxazinane-2,4-dione | cytosol | 1.1.1.1 | AP009256_1_330 or AP009256_1_414 | -
rxn13203_c0: 3-Methyl-2-oxobutanoate decarboxylase | CO2 + 2-methylpropanal → H+ + 3-Methyl-2-oxobutanoate | cytosol | 4.1.1.72 | - | -
rxn13224_c0: aldehyde dehydrogenase (isobutyl alcohol, NAD) | H+ + NADH + 2-methylpropanal → NAD + Isobutyl alcohol | cytosol | 1.1.1.1 | AP009256_1_330 or AP009256_1_414 | -
rxn14054_c0: trans-3-Chloro-2-propene-1-ol:NAD+ oxidoreductase | NAD + trans-3-Chloro-2-propene-1-ol ⇌ H+ + NADH + 3-Chloroallyl aldehyde | cytosol | 1.1.1.1 | AP009256_1_330 or AP009256_1_414 | -
rxn14089_c0: cis-3-Chloro-2-propene-1-ol:NAD+ oxidoreductase | NAD + cis-3-Chloro-2-propene-1-ol ⇌ H+ + NADH + cis-3-Chloroallyl aldehyde | cytosol | 1.1.1.1 | AP009256_1_330 or AP009256_1_414 | -

Genes: AP009256_1_330, AP009256_1_414, AP009256_1_1184, AP009256_1_1451, AP009256_1_906, AP009256_1_769